One subsystem of AGORA2 Escherichia coli 99 0839, a genome-scale metabolic model of Escherichia coli 99 0839, version 2.01: 15 reactions and 21 genes.

1. 2-dehydro-3-deoxy-6-phosphogalactonate aldolase, EC 4.1.2.21
   2-Dehydro-3-deoxy-D-galactonate 6-phosphate ⇌ Glyceraldehyde 3-phosphate + Pyruvate  (cytosol)
   Genes: BC42_RS06830
   MetaNetX MNXR55208

2. Tagatose-bisphosphate aldolase, EC 4.1.2.40
   D-Tagatose 1,6-biphosphate ⇌ Dihydroxyacetone phosphate + Glyceraldehyde 3-phosphate  (cytosol)
   Genes: BC42_RS06445
   MetaNetX MNXR51075

3. galactose-6-phosphate isomerase, EC 5.3.1.26
   6-Phospho-D-galactose ⇌ D-Tagatose 6-phosphate  (cytosol)
   Genes: WP_000151715.1 or BC42_RS22665
   MetaNetX MNXR55526

4. Galactitol-1-phosphate dehydrogenase, EC 1.1.1.251
   Galactitol 1-phosphate + Nicotinamide adenine dinucleotide ⇌ proton + Nicotinamide adenine dinucleotide - reduced + D-Tagatose 6-phosphate  (cytosol)
   Genes: (BC42_RS11055 or WP_000844219.1) or (WP_000844219.1 or BC42_RS11055)
   MetaNetX MNXR2713

5. galactitol-1-phosphate:NAD+ oxidoreductase
   Galactitol 1-phosphate + Nicotinamide adenine dinucleotide ⇌ L-Tagatose 6-phosphate + Nicotinamide adenine dinucleotide - reduced  (cytosol)
   Genes: WP_000844219.1 or BC42_RS11055

6. 3-Ketolactose galactohydrolase
   3-Ketolactose + Water ⇌ 3-Keto-beta-D-galactose + beta D-glucose  (cytosol)
   Genes: BC42_RS21110 or WP_000177947.1

7. b-galactosidase, EC 3.2.1.23
   Water + Lactose → D-Galactose + D-glucose  (cytosol)
   Genes: (BC42_RS21110 or WP_000177947.1) or (BC42_RS21110 or WP_000177947.1)
   MetaNetX MNXR93705

8. D-Galactose:NAD+ 1-oxidoreductase
   D-Galactose + proton + Nicotinamide adenine dinucleotide - reduced ⇌ galactitol + Nicotinamide adenine dinucleotide  (cytosol)
   Genes: WP_001186359.1

9. D-Galactose:NADP+ 1-Oxidoreductase, EC 1.1.1.21
   D-Galactose + proton + Nicotinamide adenine dinucleotide phosphate - reduced ⇌ galactitol + Nicotinamide adenine dinucleotide phosphate  (cytosol)
   Genes: WP_001186359.1
   Rhea 37970; KEGG R01095; MetaNetX MNXR100003

10. Galactokinase, EC 2.7.1.6
   ATP + D-Galactose → ADP + D-galactopyranose 1-phosphate + proton  (cytosol)
   Genes: WP_000053415.1 or BC42_RS19210
   MetaNetX MNXR32659

11. Galactose-1-Phosphate Uridylyltransferase, EC 2.7.7.10, 2.7.7.64
   D-galactopyranose 1-phosphate + proton + UTP ⇌ Diphosphate + UDP-D-galactose(2-)  (cytosol)
   Genes: WP_000191541.1 or BC42_RS19205
   Rhea 14212; KEGG R00502; MetaNetX MNXR100014

12. UDPglucose 4-Epimerase, EC 5.1.3.2
   UDPglucose ⇌ UDP-D-galactose(2-)  (cytosol)
   Genes: BC42_RS11465 or WP_001265448.1 or BC42_RS19200
   KEGG R00291; MetaNetX MNXR105057

13. UDPglucose-Hexose-1-Phosphate Uridylyltransferase, EC 2.7.7.12
   D-galactopyranose 1-phosphate + UDPglucose ⇌ D-Glucose 1-phosphate + UDP-D-galactose(2-)  (cytosol)
   KEGG R00955; MetaNetX MNXR105090

14. UTP-Glucose-1-Phosphate Uridylyltransferase, EC 2.7.7.9
   D-Glucose 1-phosphate + proton + UTP ⇌ Diphosphate + UDPglucose  (cytosol)
   Genes: WP_000718995.1 or BC42_RS11470 or BC42_RS15775 or WP_000183060.1
   MetaNetX MNXR69105

15. 1,4-Lactone hydroxyacylhydrolase
   1,4-Lactone + Water ⇌ 4-Hydroxyacid + proton  (cytosol)
   Genes: WP_000635546.1

Genes: BC42_RS06830, WP_001186359.1, WP_000151715.1, BC42_RS22665, WP_000053415.1, BC42_RS19210, WP_000191541.1, BC42_RS19205, WP_000718995.1, BC42_RS11470, BC42_RS15775, WP_000183060.1, BC42_RS11055, WP_000844219.1, BC42_RS21110, WP_000177947.1, WP_000635546.1, BC42_RS06445, BC42_RS11465, WP_001265448.1, BC42_RS19200

Subsystem: Galactose metabolism